One subsystem of AGORA2 Enterococcus faecium 1230933, a genome-scale metabolic model of Enterococcus faecium 1230933, version 2.01: 12 reactions and 24 genes.

1. Amide hydrolase
   Amide + H2O <-> R total + Ammonium  (cytosol)
   Genes: EFPG_RS08860 or (EFPG_RS03300 or WP_002303934.1 or EFPG_RS03610 or bsh [WP_002301623.1])

2. D-Glyceraldehyde 3-phosphate phosphatase
   L-arginine + Glyceraldehyde 3-phosphate <-> H+ + L-N2-(2-Carboxyethyl)arginine + phosphate  (cytosol)
   Genes: EFPG_RS09675 or E6A31_RS03120 [WP_002294056.1] or WP_002289003.1 or EFPG_RS06930

3. Carboxylic Acid Dissociation, EC 4.2.1.1
   CO2 + H2O <-> H+ + Bicarbonate  (cytosol)
   Genes: WP_002288887.1

4. Peptidylproline Cis-Trans-Isomerase, EC 5.2.1.8
   Peptidylproline-(Omega=0) <-> Peptidylproline-(Omega=180)  (cytosol)
   Genes: WP_002322470.1

5. alcohol:NAD+ oxidoreductase
   2-Hydroxymethylnaphthalene + NAD+ <-> 2-Naphthaldehyde + H+ + NADH  (cytosol)
   Genes: EFPG_RS10700 or E6A31_RS00955 [WP_002294206.1] or WP_002287572.1 or EFPG_RS04785 or E6A31_RS13330 [WP_002288131.1] or E6A31_RS07065 [WP_002321677.1] or E6A31_RS07060 [WP_002296645.1]

6. alcohol:NAD+ oxidoreductase
   1-Hydroxymethylnaphthalene + NAD+ <-> 1-Naphthaldehyde + H+ + NADH  (cytosol)
   Genes: E6A31_RS07065 [WP_002321677.1] or E6A31_RS07060 [WP_002296645.1] or WP_002287572.1 or E6A31_RS13330 [WP_002288131.1] or EFPG_RS04785 or E6A31_RS00955 [WP_002294206.1] or EFPG_RS10700

7. primary_alcohol:NAD+ oxidoreductase
   Primary alcohol + NAD+ <-> Aldehyde + H+ + NADH  (cytosol)
   Genes: E6A31_RS07065 [WP_002321677.1] or E6A31_RS07060 [WP_002296645.1] or E6A31_RS00955 [WP_002294206.1] or EFPG_RS04785 or WP_002287572.1 or E6A31_RS13330 [WP_002288131.1] or EFPG_RS10700

8. [Acetyl-CoA carboxylase] phosphate phosphohydrolase
   [Acetyl-CoA carboxylase] phosphate + H2O <-> [Acetyl-CoA carboxylase] + H+ + phosphate  (cytosol)
   Genes: E6A31_RS00770 [WP_002289814.1]

9. Peroxidase (Multiple Substrates), EC 1.11.1.21, 1.11.1.6, 1.11.1.7
   Hydrogen peroxide + methanol -> formaldehyde + 2 H2O  (cytosol)
   Genes: EFPG_RS06060

10. Secondary_alcohol:NAD+ oxidoreductase
   Secondary alcohol + NAD+ <-> H+ + Ketone + NADH  (cytosol)
   Genes: E6A31_RS00955 [WP_002294206.1] or E6A31_RS13330 [WP_002288131.1] or WP_002287572.1 or EFPG_RS04785 or E6A31_RS07065 [WP_002321677.1] or E6A31_RS07060 [WP_002296645.1] or EFPG_RS10700

11. CTP:D-Tagatose 6-Phosphate 1-Phosphotransferase
   D-tagatofuranose 6-phosphate(2-) + CTP <-> D-tagatofuranose 1,6-bisphosphate(4-) + CDP + H+  (cytosol)
   Genes: EFPG_RS05775 or E6A31_RS02690 [WP_002293834.1] or EFPG_RS06505 or EFPG_RS04895

12. ITP:D-Tagatose 6-Phosphate 1-Phosphotransferase
   D-tagatofuranose 6-phosphate(2-) + ITP(3-) <-> D-tagatofuranose 1,6-bisphosphate(4-) + H+ + IDP(3-)  (cytosol)
   Genes: EFPG_RS04895 or EFPG_RS06505 or E6A31_RS02690 [WP_002293834.1] or EFPG_RS05775

Genes: EFPG_RS08860, EFPG_RS03300, WP_002303934.1, EFPG_RS03610, bsh, EFPG_RS09675, E6A31_RS03120, WP_002289003.1, EFPG_RS06930, WP_002288887.1, WP_002322470.1, EFPG_RS10700, E6A31_RS00955, WP_002287572.1, EFPG_RS04785, E6A31_RS13330, E6A31_RS07065, E6A31_RS07060, E6A31_RS00770, EFPG_RS06060, EFPG_RS05775, E6A31_RS02690, EFPG_RS06505, EFPG_RS04895

Subsystem: Miscellaneous